A KEGG organism pathway
Organism: Clostridium intestinale (Prokaryotes > Bacteria > Clostridia > Clostridium)
Derived from the reference map by orthology, which does not show that the pathway is active here.
Only part of this genome's gene assignments is listed here.

Reaction sequence 1 (genes listed for only part of it):
(1) D-Fructose 6-phosphate => D-Glucosamine 6-phosphate. L-Glutamine + D-Fructose 6-phosphate <=> L-Glutamate + D-Glucosamine 6-phosphate (R00768, EC 2.6.1.16). Catalysed by glutamine---fructose-6-phosphate transaminase (isomerizing): glmS (HZF06_20915).
(2) D-Glucosamine 6-phosphate => alpha-D-Glucosamine 1-phosphate. Reaction R02060.
(3) alpha-D-Glucosamine 1-phosphate => N-Acetyl-alpha-D-glucosamine 1-phosphate. Acetyl-CoA + alpha-D-Glucosamine 1-phosphate <=> CoA + N-Acetyl-alpha-D-glucosamine 1-phosphate (R05332, EC 2.3.1.157). Catalysed by bifunctional UDP-N-acetylglucosamine pyrophosphorylase / glucosamine-1-phosphate N-acetyltransferase: glmU (HZF06_21785).
(4) N-Acetyl-alpha-D-glucosamine 1-phosphate => UDP-N-acetyl-alpha-D-glucosamine. UTP + N-Acetyl-alpha-D-glucosamine 1-phosphate <=> Diphosphate + UDP-N-acetyl-alpha-D-glucosamine (R00416, EC 2.7.7.23). Catalysed by bifunctional UDP-N-acetylglucosamine pyrophosphorylase / glucosamine-1-phosphate N-acetyltransferase: glmU.
(5) UDP-N-acetyl-alpha-D-glucosamine => UDP-N-acetyl-3-(1-carboxyvinyl)-D-glucosamine. Phosphoenolpyruvate + UDP-N-acetyl-alpha-D-glucosamine <=> UDP-N-acetyl-3-(1-carboxyvinyl)-D-glucosamine + Orthophosphate (R00660, EC 2.5.1.7). Catalysed by UDP-N-acetylglucosamine 1-carboxyvinyltransferase: murA (HZF06_19470), HZF06_23705.
(6) UDP-N-acetyl-3-(1-carboxyvinyl)-D-glucosamine => UDP-N-acetylmuramate. UDP-N-acetylmuramate + NAD+ <=> UDP-N-acetyl-3-(1-carboxyvinyl)-D-glucosamine + NADH + H+ (R03191, EC 1.3.1.98). Catalysed by UDP-N-acetylmuramate dehydrogenase: murB (HZF06_02620). Alternatively: UDP-N-acetylmuramate + NADP+ <=> UDP-N-acetyl-3-(1-carboxyvinyl)-D-glucosamine + NADPH + H+ (R03192, EC 1.3.1.98). Catalysed by UDP-N-acetylmuramate dehydrogenase: murB.

Reaction sequence 2:
(1) D-Glucose 1-phosphate => dTDP-glucose. dTTP + D-Glucose 1-phosphate <=> Diphosphate + dTDP-glucose (R02328, EC 2.7.7.24). Catalysed by glucose-1-phosphate thymidylyltransferase: rfbA (HZF06_18925).
(2) dTDP-glucose => dTDP-4-oxo-6-deoxy-D-glucose. dTDP-glucose <=> dTDP-4-oxo-6-deoxy-D-glucose + H2O (R06513, EC 4.2.1.46). Catalysed by dTDP-glucose 4,6-dehydratase: rfbB (HZF06_18915).
(3) dTDP-4-oxo-6-deoxy-D-glucose <=> dTDP-4-dehydro-beta-L-rhamnose (R06514, EC 5.1.3.13). Catalysed by dTDP-4-dehydrorhamnose 3,5-epimerase: rfbC (HZF06_18875), rfbC (HZF06_18920).
(4) dTDP-4-dehydro-beta-L-rhamnose => dTDP-L-rhamnose. dTDP-L-rhamnose + NADP+ <=> dTDP-4-dehydro-beta-L-rhamnose + NADPH + H+ (R02777, EC 1.1.1.133). Catalysed by dTDP-4-dehydrorhamnose reductase: rfbD (HZF06_18975).

Reaction sequence 3 (genes listed for only part of it):
(1) alpha-D-Glucose => alpha-D-Glucose 6-phosphate. ATP + alpha-D-Glucose <=> ADP + alpha-D-Glucose 6-phosphate (R01786, EC 2.7.1.2). Catalysed by glucokinase: HZF06_01285.
(2) alpha-D-Glucose 6-phosphate => D-Glucose 1-phosphate. Reaction R00959.
(3) D-Glucose 1-phosphate => UDP-glucose. UTP + D-Glucose 1-phosphate <=> Diphosphate + UDP-glucose (R00289, EC 2.7.7.9). Catalysed by UTP--glucose-1-phosphate uridylyltransferase: galU (HZF06_04580), galU (HZF06_18820).

Reaction sequence 4 (genes listed for only part of it):
(1) D-Glucose 1-phosphate => CDP-glucose. CTP + D-Glucose 1-phosphate <=> Diphosphate + CDP-glucose (R00956, EC 2.7.7.33). Catalysed by glucose-1-phosphate cytidylyltransferase: rfbF (HZF06_18880).
(2) CDP-glucose => CDP-4-dehydro-6-deoxy-D-glucose. CDP-glucose <=> CDP-4-dehydro-6-deoxy-D-glucose + H2O (R02426, EC 4.2.1.45). Catalysed by CDP-glucose 4,6-dehydratase: rfbG (HZF06_18865).
(3) CDP-4-dehydro-6-deoxy-D-glucose => CDP-4-dehydro-3,6-dideoxy-D-glucose. CDP-4-dehydro-3,6-dideoxy-D-glucose + NAD+ + H2O <=> CDP-4-dehydro-6-deoxy-D-glucose + NADH + H+ (R03391, EC 1.17.1.1). Catalysed by CDP-4-dehydro-6-deoxyglucose reductase, E1: rfbH (HZF06_18860). Alternatively: CDP-4-dehydro-3,6-dideoxy-D-glucose + NADP+ + H2O <=> CDP-4-dehydro-6-deoxy-D-glucose + NADPH + H+ (R03392, EC 1.17.1.1). Catalysed by CDP-4-dehydro-6-deoxyglucose reductase, E1: rfbH.
(4) CDP-4-dehydro-3,6-dideoxy-D-glucose => CDP-abequose. Reaction R08711.

Further reactions:
UDP-N-acetyl-alpha-D-glucosamine => UDP-2-acetamido-2,6-dideoxy-beta-L-arabino-hexos-4-ulose. UDP-N-acetyl-alpha-D-glucosamine <=> UDP-2-acetamido-2,6-dideoxy-beta-L-arabino-hexos-4-ulose + H2O (R09697, EC 4.2.1.115). Catalysed by UDP-N-acetylglucosamine 4,6-dehydratase: pseB (HZF06_22515).
2,4-Bis(acetamido)-2,4,6-trideoxy-beta-L-altropyranose => Pseudaminic acid. 2,4-Bis(acetamido)-2,4,6-trideoxy-beta-L-altropyranose + Phosphoenolpyruvate + H2O <=> Pseudaminic acid + Orthophosphate (R09841, EC 2.5.1.97). Catalysed by pseudaminic acid synthase: pseI (HZF06_22520).
D-Fructose 6-phosphate <=> D-Mannose 6-phosphate. D-Mannose 6-phosphate <=> D-Fructose 6-phosphate (R00772, EC 5.3.1.8). Catalysed by mannose-6-phosphate isomerase: manA (HZF06_08930).
GDP-mannose => GDP-4-dehydro-6-deoxy-D-mannose. GDP-mannose <=> GDP-4-dehydro-6-deoxy-D-mannose + H2O (R00888, EC 4.2.1.47). Catalysed by GDPmannose 4,6-dehydratase: gmd (HZF06_18780), gmd (HZF06_18890).
alpha-D-Galactose => alpha-D-Galactose 1-phosphate. ATP + alpha-D-Galactose <=> ADP + alpha-D-Galactose 1-phosphate (R01092, EC 2.7.1.6). Catalysed by galactokinase: HZF06_04810.
UDP-N-acetyl-alpha-D-glucosamine <=> UDP-N-acetyl-D-mannosamine (R00420, EC 5.1.3.14). Catalysed by UDP-N-acetylglucosamine 2-epimerase (non-hydrolysing): wecB (HZF06_19530).
alpha-D-Glucose 6-phosphate <=> D-Fructose 6-phosphate (R13199, EC 5.3.1.9). Catalysed by glucose-6-phosphate isomerase: HZF06_20030.

This pathway is Biosynthesis of nucleotide sugars - Clostridium intestinale.
KEGG pathway cint01250
Class: Pathway map

Modules complete in this genome:
UDP-Glc biosynthesis, Glc => UDP-Glc (M00549)
UDP-Gal biosynthesis, Gal => UDP-Gal (M00554)
dTDP-L-Rha biosynthesis, Glc-1P => dTDP-L-Rha (M00793)
UDP-GlcNAc biosynthesis, prokaryotes, Fru-6P => UDP-GlcNAc (M00909)
UDP-MurNAc biosynthesis, Fru-6P => UDP-MurNAc (M00995)
